GCF_001422865 (apachecolab/GEM-Generation-Pipeline): Phenylalanine metabolism
Organism: an organism or community that the file does not name
3 reactions and 3 genes.
The model file names no subsystems; reactions are grouped by the subsystem or pathway that their identifiers have in BiGG, VMH, KEGG or MetaCyc, so a group may be only a fragment of its pathway.

- H+ + L-Phenylalanine → CO2 + Phenethylamine in the cytosol. L-Phenylalanine carboxy-lyase (EC 4.1.1.28, 4.1.1.53), no gene assigned. Rhea 19717, 19718; KEGG R00699; MetaNetX MNXR102650.
- H2O + O2 + Phenethylamine → Hydrogen peroxide + Ammonium + Phenylacetaldehyde in the cytosol. Phenethylamine oxidase (EC 1.4.3.21, 1.4.3.22, 1.4.3.4, 1.4.3.6), encoded by WP_056573933.1 or WP_056576084.1. Rhea 25265, 25266; KEGG R02613; MetaNetX MNXR102461.
- O2 + Phenylpyruvate → 2-Hydroxyphenylacetate + CO2 in the cytosol. Phenylpyruvate:oxygen oxidoreductase (hydroxylating,decarboxylating) (EC 1.13.11.27), encoded by WP_056573073.1. Rhea 31107, 31108; KEGG R01372; MetaNetX MNXR126511.

Genes: WP_056573933.1, WP_056576084.1, WP_056573073.1